Cardiolipin Biosynthesis CL(i-13:0/18:2(9Z,11Z)/a-13:0/i-18:0)[rac] (SMP0407407)

Organism: Mus musculus
Category: Metabolite Pathway / Metabolic

Description:
Cardiolipin (CL) is an important component of the inner mitochondrial membrane where it constitutes about 20% of the total lipid composition. It is essential for the optimal function of numerous enzymes that are involved in mitochondrial energy metabolism (Wikipedia). Cardiolipin biosynthesis occurs mainly in the mitochondria, but there also exists an alternative synthesis route for CDP-diacylglycerol that takes place in the endoplasmic reticulum. This second route may supplement this pathway. All membrane-localized enzymes are coloured dark green in the image. First, dihydroxyacetone phosphate (or glycerone phosphate) from glycolysis is used by the cytosolic enzyme glycerol-3-phosphate dehydrogenase [NAD(+)] to synthesize sn-glycerol 3-phosphate. Second, the mitochondrial outer membrane enzyme glycerol-3-phosphate acyltransferase esterifies an acyl-group to the sn-1 position of sn-glycerol 3-phosphate to form 1-acyl-sn-glycerol 3-phosphate (lysophosphatidic acid or LPA). Third, the enzyme 1-acyl-sn-glycerol-3-phosphate acyltransferase converts LPA into phosphatidic acid (PA or 1,2-diacyl-sn-glycerol 3-phosphate) by esterifying an acyl-group to the sn-2 position of the glycerol backbone. PA is then transferred to the inner mitochondrial membrane to continue cardiolipin synthesis. Fourth, magnesium-dependent phosphatidate cytidylyltransferase catalyzes the conversion of PA into CDP-diacylglycerol. Fifth, CDP-diacylglycerol--glycerol-3-phosphate 3-phosphatidyltransferase synthesizes phosphatidylglycerophosphate (PGP). Sixth, phosphatidylglycerophosphatase and protein-tyrosine phosphatase dephosphorylates PGP to form phosphatidylglycerol (PG). Last, cardiolipin synthase catalyzes the synthesis of cardiolipin by transferring a phosphatidyl group from a second CDP-diacylglycerol to PG. It requires a divalent metal cation cofactor.

References:
PMID 3027100, PMID 3755721, PMID 3015943, PMID 1721057, PMID 16682971, PMID 16141072